Model Exported from COBRA Toolbox (emilpaulitz/PCM): MetaCyc:vitamin E biosynthesis (tocotrienols)
Organism: an organism or community that the file does not name
11 reactions and 3 genes.

- Geranylgeranyl_diphosphate + Homogentisate + 0.447201 prot_standard → Diphosphate, Pyrophosphate + 6-Geranylgeranyl-2-methylbenzene-1,4-diol + CO2, carbon dioxide in the chloroplast. geranylgeranyl-diphosphate:homogentisate geranylgeranyltransferase (EC 2.5.1.116), no gene assigned. Rhea 38003, 38004; KEGG R10708; MetaNetX MNXR114027. Imported from aragem model, gpr from Uniprot
- 6-Geranylgeranyl-2-methylbenzene-1,4-diol + 0.513964 prot_Q94FY7 → delta-Tocotrienol in the chloroplast. delta-tocotrienol lyase (decyclizing) (reversible) (EC 5.5.1.24), encoded by At4g32770. Rhea 38015, 38016; KEGG R10623; MetaNetX MNXR113947.
- delta-Tocotrienol + S-Adenosylmethionine + 352546 prot_Q9ZSK1 → H+, proton + beta-Tocotrienol + Adenosylhomocysteine in the chloroplast. S-adenosyl-L-methionine:delta-tocotrienol 5-O-methyltransferase (EC 2.1.1.95), encoded by At1g64970. Rhea 38091, 38092; KEGG R10492; MetaNetX MNXR113828.
- H+, proton + alpha-Tocotrienol + Adenosylhomocysteine + 352546 prot_Q9ZSK1 → gamma-Tocotrienol + S-Adenosylmethionine in the chloroplast. S-adenosyl-L-methionine:gamma-tocotrienol 5-O-methyltransferase (reversible) (EC 2.1.1.95), encoded by At1g64970. Rhea 38095, 38096; KEGG R10491; MetaNetX MNXR113827.
- gamma-Tocotrienol + S-Adenosylmethionine + 352546 prot_Q9ZSK1 → H+, proton + alpha-Tocotrienol + Adenosylhomocysteine in the chloroplast. S-adenosyl-L-methionine:gamma-tocotrienol 5-O-methyltransferase (EC 2.1.1.95), encoded by At1g64970. Rhea 38095, 38096; KEGG R10491; MetaNetX MNXR113827.
- H+, proton + beta-Tocotrienol + Adenosylhomocysteine + 352546 prot_Q9ZSK1 → delta-Tocotrienol + S-Adenosylmethionine in the chloroplast. S-adenosyl-L-methionine:delta-tocotrienol 5-O-methyltransferase (reversible) (EC 2.1.1.95), encoded by At1g64970. Rhea 38091, 38092; KEGG R10492; MetaNetX MNXR113828.
- delta-Tocotrienol + 0.476459 prot_Q94FY7 → 6-Geranylgeranyl-2-methylbenzene-1,4-diol in the chloroplast. delta-tocotrienol lyase (decyclizing) (EC 5.5.1.24), encoded by At4g32770. Rhea 38015, 38016; KEGG R10623; MetaNetX MNXR113947.
- 6-Geranylgeranyl-2-methylbenzene-1,4-diol + S-Adenosylmethionine + 0.150496 prot_Q9LY74 → H+, proton + 6-Geranylgeranyl-2,3-dimethylbenzene-1,4-diol + Adenosylhomocysteine in the chloroplast. S-adenosyl-L-methionine:6-geranylgeranyl-2-methylbenzene-1,4-diol C3-methyltransferase (EC 2.1.1.295), encoded by At3g63410. Rhea 38007, 38008; KEGG R10710; MetaNetX MNXR114029.
- H+, proton + 6-Geranylgeranyl-2,3-dimethylbenzene-1,4-diol + Adenosylhomocysteine + 0.136487 prot_Q9LY74 → 6-Geranylgeranyl-2-methylbenzene-1,4-diol + S-Adenosylmethionine in the chloroplast. S-adenosyl-L-methionine:6-geranylgeranyl-2-methylbenzene-1,4-diol C3-methyltransferase (reversible) (EC 2.1.1.295), encoded by At3g63410. Rhea 38007, 38008; KEGG R10710; MetaNetX MNXR114029.
- 6-Geranylgeranyl-2,3-dimethylbenzene-1,4-diol + 0.432861 prot_Q94FY7 → gamma-Tocotrienol in the chloroplast. gamma-tocotrienol lyase (decyclizing) (reversible) (EC 5.5.1.24), encoded by At4g32770. Rhea 38023, 38024; KEGG R10624; MetaNetX MNXR113948.
- gamma-Tocotrienol + 0.438621 prot_Q94FY7 → 6-Geranylgeranyl-2,3-dimethylbenzene-1,4-diol in the chloroplast. gamma-tocotrienol lyase (decyclizing) (EC 5.5.1.24), encoded by At4g32770. Rhea 38023, 38024; KEGG R10624; MetaNetX MNXR113948.

Genes: At1g64970, At4g32770, At3g63410